One subsystem of Path2Models BMID000000140524, a genome-scale metabolic model of Chitinophaga pinensis (strain ATCC 43595 / DSM 2588 / NCIB 11800 / UQM 2034): 16 reactions and 31 genes.
The model assigns no subsystems; reactions are grouped by the KEGG pathway of their KEGG reaction, so a group may be only a fragment of its pathway. Arrows are two-way because the pipeline did not curate directions.

- ATP + L-aspartate(1-) ⇌ 4-phosphonato-L-aspartic acid(2-) + ADP in the intracellular. ATP:L-aspartate 4-phosphotransferase (EC 2.7.2.4), encoded by Cpin_3064 or Cpin_5429 or Cpin_6874 or MetaCyc_GHYR_3132_MONOMER or MetaCyc_GHYR_6970_MONOMER. KEGG R00480.
- H(+) + 4-phosphonato-L-aspartic acid(2-) + NADPH ⇌ L-aspartate 4-semialdehyde + NADP(+) + phosphate in the intracellular. L-Aspartate-4-semialdehyde:NADP+ oxidoreductase (phosphorylating) (EC 1.2.1.11), encoded by Cpin_0537 or MetaCyc_GHYR_546_MONOMER. KEGG R02291.
- H(+) + NADH(2-) + L-aspartate 4-semialdehyde ⇌ L-homoserine zwitterion + NAD(+) in the intracellular. L-Homoserine:NAD+ oxidoreductase (EC 1.1.1.3), encoded by Cpin_1962 or Cpin_5429. KEGG R01773.
- H(+) + L-aspartate 4-semialdehyde + NADPH ⇌ L-homoserine zwitterion + NADP(+) in the intracellular. L-homoserine:NADP+ oxidoreductase (EC 1.1.1.3), encoded by Cpin_1962 or Cpin_5429 or MetaCyc_GHYR_2016_MONOMER or MetaCyc_GHYR_5509_MONOMER. KEGG R01775.
- H(+) + NADPH + (S)-2,3-dihydrodipicolinate ⇌ (S)-2,3,4,5-tetrahydrodipicolinate(2-) + NADP(+) in the intracellular. 2,3,4,5-Tetrahydrodipicolinate:NADP+ oxidoreductase (EC 1.3.1.26), encoded by Cpin_2028. KEGG R04199.
- H(+) + NADH(2-) + (S)-2,3-dihydrodipicolinate ⇌ (S)-2,3,4,5-tetrahydrodipicolinate(2-) + NAD(+) in the intracellular. 2,3,4,5-Tetrahydrodipicolinate:NAD+ oxidoreductase (EC 1.3.1.26), encoded by Cpin_2028. KEGG R04198.
- H2O + (S)-2,3,4,5-tetrahydrodipicolinate(2-) + succinyl-CoA(5-) ⇌ CoA + L-2-succinylamino-6-oxoheptanedioate(3-) in the intracellular. Succinyl-CoA:2,3,4,5-tetrahydropyridine-2,6-dicarboxylate N-succinyltransferase (EC 2.3.1.117), encoded by Cpin_5960. KEGG R04365.
- L-2-succinylamino-6-oxoheptanedioate(3-) + L-glutamate ⇌ N-(3-carboxylatopropionyl)-LL-2,6-diaminopimelate(2-) + 2-oxoglutarate in the intracellular. N-Succinyl-L-2,6-diaminoheptanedioate:2-oxoglutarate amino-transferase (EC 2.6.1.17), encoded by MetaCyc_GHYR_4107_MONOMER. KEGG R04475.
- succinate(2-) + (2S,6S)-2,6-diaminopimelic acid dizwitterion ⇌ N-(3-carboxylatopropionyl)-LL-2,6-diaminopimelate(2-) + H2O in the intracellular. N-Succinyl-LL-2,6-diaminoheptanedioate amidohydrolase (EC 3.5.1.18), encoded by MetaCyc_GHYR_6640_MONOMER. KEGG R02734.
- H(+) + H2O + (S)-2,3,4,5-tetrahydrodipicolinate(2-) ⇌ (S)-2-amino-6-oxopimelate in the intracellular. R04336 (EC 3.5.99.-), no gene assigned. KEGG R04336.
- pyruvate + L-aspartate 4-semialdehyde ⇌ H(+) + H2O + (4S)-4-hydroxy-2,3,4,5-tetrahydro-(2S)-dipicolinate in the intracellular. L-aspartate-4-semialdehyde hydro-lyase [adding pyruvate and cyclizing; (2S,4S)-4-hydroxy-2,3,4,5-tetrahydrodipicolinate-forming] (EC 4.3.3.-, 4.3.3.7), encoded by Cpin_5586 or Cpin_6633 or MetaCyc_GHYR_5666_MONOMER or MetaCyc_GHYR_6725_MONOMER. KEGG R10147.
- H(+) + UDP-N-acetylmuramoyl-L-alanyl-D-glutamyl-6-carboxy-L-lysyl-D-alanyl-D-alanine + ADP + phosphate ⇌ UDP-N-acetylmuramoyl-L-alanyl-D-gamma-glutamyl-meso-2,6-diaminoheptanedioate(4-) + ATP + D-alanyl-D-alanine in the intracellular. UDP-N-acetylmuramoyl-L-alanyl-D-glutamyl-meso-2,6-diaminoheptanedioate:D-alanyl-D-alanine ligase(ADP-forming) (EC 6.3.2.10, 6.3.2.15), encoded by Cpin_0227 or MetaCyc_GHYR_234_MONOMER or MetaCyc_GHYR_240_MONOMER. KEGG R04617.
- H(+) + UDP-N-acetylmuramoyl-L-alanyl-D-gamma-glutamyl-meso-2,6-diaminoheptanedioate(4-) + ADP + phosphate ⇌ ATP + meso-2,6-diaminopimelic acid dizwitterion + UDP-N-acetylmuramoyl-L-alanyl-D-glutamate(4-) in the intracellular. UDP-N-acetylmuramoyl-L-alanyl-D-glutamate:(L)-meso-2,6-diaminoheptanedioate gamma-ligase (ADP-forming) (EC 6.3.2.13), encoded by Cpin_6974 or MetaCyc_GHYR_7070_MONOMER. KEGG R02788.
- (2S,6S)-2,6-diaminopimelic acid dizwitterion ⇌ meso-2,6-diaminopimelic acid dizwitterion in the intracellular. LL-2,6-Diaminoheptanedioate 2-epimerase (EC 5.1.1.7), encoded by Cpin_4694 or MetaCyc_GHYR_4773_MONOMER. KEGG R02735.
- H(+) + meso-2,6-diaminopimelic acid dizwitterion ⇌ CO(2) + L-lysinium(1+) in the intracellular. meso-2,6-diaminoheptanedioate carboxy-lyase (L-lysine-forming) (EC 4.1.1.20), encoded by Cpin_1409 or Cpin_1746 or MetaCyc_GHYR_1432_MONOMER or MetaCyc_GHYR_1799_MONOMER or MetaCyc_GHYR_6308_MONOMER. KEGG R00451.
- H2O + but-1-ene-1,2,4-tricarboxylate ⇌ (2R)-homocitrate in the intracellular. 2-Hydroxybutane-1,2,4-tricarboxylate hydro-lyase (EC 4.2.1.114, 4.2.1.36, 4.2.1.79), encoded by Cpin_2016. KEGG R03444.

Genes: Cpin_3064, Cpin_5429, Cpin_6874, MetaCyc_GHYR_3132_MONOMER, MetaCyc_GHYR_6970_MONOMER, Cpin_0537, MetaCyc_GHYR_546_MONOMER, Cpin_1962, MetaCyc_GHYR_2016_MONOMER, MetaCyc_GHYR_5509_MONOMER, Cpin_0227, MetaCyc_GHYR_234_MONOMER, MetaCyc_GHYR_240_MONOMER, Cpin_5586, Cpin_6633, MetaCyc_GHYR_5666_MONOMER, MetaCyc_GHYR_6725_MONOMER, Cpin_2028, Cpin_5960, Cpin_4694, MetaCyc_GHYR_4773_MONOMER, Cpin_1409, Cpin_1746, MetaCyc_GHYR_1432_MONOMER, MetaCyc_GHYR_1799_MONOMER, MetaCyc_GHYR_6308_MONOMER, Cpin_6974, MetaCyc_GHYR_7070_MONOMER, Cpin_2016, MetaCyc_GHYR_4107_MONOMER, MetaCyc_GHYR_6640_MONOMER

Subsystem: Lysine biosynthesis